One subsystem of caujManual5a (davinsaviro/21soilGEMs), a genome-scale metabolic model of an organism or community that the file does not name: 19 reactions and 23 genes.

1. 4-hydroxybenzaldehyde:NAD+ oxidoreductase, EC 1.2.1.28, 1.2.1.64
   H2O + NAD+ + 4-Hydroxybenzaldehyde ⇌ NADH + H+ + 4-Hydroxybenzoate  (cytoplasm)
   Genes: Cau_ji_chr_0845 or Cau_ji_chr_0846 or Cau_ji_pla_0425
   Note: Included by getKEGGModelForOrganism (using HMMs)

2. 4-hydroxybenzaldehyde:NADP+ oxidoreductase, EC 1.2.1.7, 1.2.1.96
   H2O + NADP+ + 4-Hydroxybenzaldehyde ⇌ NADPH + H+ + 4-Hydroxybenzoate  (cytoplasm)
   Genes: Cau_ji_chr_0486 or Cau_ji_chr_0845 or Cau_ji_chr_0846 or Cau_ji_pla_0425
   Note: Included by getKEGGModelForOrganism (using HMMs)

3. Benzyl alcohol:NAD+ oxidoreductase, EC 1.1.1.90
   NAD+ + Benzyl alcohol ⇌ NADH + H+ + Benzaldehyde  (cytoplasm)
   Genes: Cau_ji_chr_3767 or Cau_ji_chr_1338
   Note: Included by getKEGGModelForOrganism (using HMMs)

4. Benzaldehyde:NAD+ oxidoreductase, EC 1.2.1.28
   H2O + NAD+ + Benzaldehyde ⇌ NADH + H+ + Benzoate  (cytoplasm)
   Genes: Cau_ji_chr_0845 or Cau_ji_chr_0846 or Cau_ji_pla_0425
   Note: Included by getKEGGModelForOrganism (using HMMs)

5. toluene, ferredoxin:oxygen oxidoreductase (methyl-hydroxylating);, EC 1.14.13.-, 1.14.15.26
   H2O + 2 Oxidized ferredoxin + Benzyl alcohol ⇌ Oxygen + 2 H+ + 2 Reduced ferredoxin + Toluene  (cytoplasm)
   Genes: Cau_ji_chr_0683
   Note: Included by getKEGGModelForOrganism (using HMMs)

6. toluene,NADH:oxygen oxidoreductase (1,2-hydroxylating), EC 1.14.12.11
   NADH + Oxygen + H+ + Toluene ⇌ NAD+ + Toluene-cis-dihydrodiol  (cytoplasm)
   Genes: Cau_ji_chr_4410
   Note: Included by getKEGGModelForOrganism (using HMMs)

7. toluene,NADH:oxygen oxidoreductase (2,3-dihydroxylating), EC 1.14.13.243
   NADH + Oxygen + H+ + Toluene ⇌ H2O + NAD+ + o-Cresol  (cytoplasm)
   Genes: Cau_ji_chr_0683
   Note: Included by getKEGGModelForOrganism (using HMMs)

8. o-cresol,NADH:oxygen oxidoreductase (2,3-dihydroxylating), EC 1.14.13.243
   NADH + Oxygen + H+ + o-Cresol ⇌ H2O + NAD+ + 2,3-Dihydroxytoluene  (cytoplasm)
   Genes: Cau_ji_chr_0683
   Note: Included by getKEGGModelForOrganism (using HMMs)

9. Toluene,NADPH:oxogen oxidoreductase (3-hydroxylating), EC 1.14.13.-
   NADPH + Oxygen + H+ + Toluene ⇌ H2O + NADP+ + 3-Cresol  (cytoplasm)
   Genes: Cau_ji_chr_0683
   Note: Included by getKEGGModelForOrganism (using HMMs)

10. toluene,NADH:oxygen oxidoreductase (4-hydroxylating), EC 1.14.13.236
   NADH + Oxygen + H+ + Toluene ⇌ H2O + NAD+ + 4-Cresol  (cytoplasm)
   Genes: Cau_ji_chr_0683
   Note: Included by getKEGGModelForOrganism (using HMMs)

11. 3-hydroxybenzaldehyde:NAD+ oxidoreductase, EC 1.2.1.28, 1.2.1.64
   H2O + NAD+ + 3-Hydroxybenzaldehyde ⇌ NADH + H+ + 3-Hydroxybenzoate  (cytoplasm)
   Genes: Cau_ji_chr_0845 or Cau_ji_chr_0846 or Cau_ji_pla_0425
   Note: Included by getKEGGModelForOrganism (using HMMs)

12. dienelactone hydrolase, EC 3.1.1.45
   H2O + 3-Chloro-2-methyldienelactone ⇌ 3-Chloro-2-methylmaleylacetate  (cytoplasm)
   Genes: Cau_ji_chr_4583 or Cau_ji_chr_4088
   Note: Included by getKEGGModelForOrganism (using HMMs)

13. dienelactone hydrolase, EC 3.1.1.45
   H2O + 2-Chloro-5-methyl-cis-dienelactone ⇌ 2-Chloro-5-methylmaleylacetate  (cytoplasm)
   Genes: Cau_ji_chr_4583 or Cau_ji_chr_4088
   Note: Included by getKEGGModelForOrganism (using HMMs)

14. 4-hydroxy-3-methylbenzaldehyde:NADP+ oxidoreductase, EC 1.2.1.96
   H2O + NADP+ + 4-Hydroxy-3-methylbenzaldehyde ⇌ NADPH + H+ + 4-Hydroxy-3-methylbenzoate  (cytoplasm)
   Genes: Cau_ji_chr_0486 or Cau_ji_chr_0845 or Cau_ji_chr_0846 or Cau_ji_pla_0425
   Note: Included by getKEGGModelForOrganism (using HMMs)

15. (3S)-3-Hydroxyacyl-CoA:NAD+ oxidoreductase, EC 1.1.1.35
   NAD+ + (Hydroxymethylphenyl)succinyl-CoA ⇌ NADH + H+ + Benzoylsuccinyl-CoA  (cytoplasm)
   Genes: Cau_ji_chr_0397 or Cau_ji_chr_2158 or Cau_ji_chr_2968 or Cau_ji_chr_1169 or Cau_ji_chr_1173
   Note: Included by getKEGGModelForOrganism (using HMMs)

16. rxn03867, EC 2.3.1.-
   CoA + Benzoylsuccinyl-CoA ⇌ Succinyl-CoA + Benzoyl-CoA  (cytoplasm)
   Genes: Cau_ji_chr_2005
   Note: Included by getKEGGModelForOrganism (using HMMs)

17. rxn03868, EC 2.8.3.15
   Succinyl-CoA + Benzylsuccinate ⇌ Succinate + Benzylsuccinyl-CoA  (cytoplasm)
   Genes: Cau_ji_chr_2665 or Cau_ji_chr_4179
   Note: Included by getKEGGModelForOrganism (using HMMs)

18. (R)-benzylsuccinyl-CoA:electron transfer flavoprotein oxidoreductase, EC 1.3.8.3
   2 Electron-transferring flavoprotein + Benzylsuccinyl-CoA ⇌ 2 Reduced electron-transferring flavoprotein + E-Phenylitaconyl-CoA  (cytoplasm)
   Genes: Cau_ji_chr_4110
   Note: Included by getKEGGModelForOrganism (using HMMs)

19. rxn03878, EC 4.2.1.-
   H2O + E-Phenylitaconyl-CoA ⇌ (Hydroxymethylphenyl)succinyl-CoA  (cytoplasm)
   Genes: Cau_ji_chr_4637 or Cau_ji_chr_2663 or Cau_ji_chr_1069 or Cau_ji_chr_3188
   Note: Included by getKEGGModelForOrganism (using HMMs)

Genes: Cau_ji_chr_0845, Cau_ji_chr_0846, Cau_ji_pla_0425, Cau_ji_chr_0486, Cau_ji_chr_3767, Cau_ji_chr_1338, Cau_ji_chr_0683, Cau_ji_chr_4410, Cau_ji_chr_0397, Cau_ji_chr_2158, Cau_ji_chr_2968, Cau_ji_chr_1169, Cau_ji_chr_1173, Cau_ji_chr_4110, Cau_ji_chr_2005, Cau_ji_chr_2665, Cau_ji_chr_4179, Cau_ji_chr_4637, Cau_ji_chr_2663, Cau_ji_chr_1069, Cau_ji_chr_3188, Cau_ji_chr_4583, Cau_ji_chr_4088

Subsystem: Toluene degradation